Folate Metabolism in Komagataella phaffii GS115
Subsystem of modelPP_hLF (edkerk/pcSecYeastSpecies), a genome-scale metabolic model of Komagataella phaffii GS115. It holds 4 reactions.
The model file names no subsystems; reactions are grouped by the subsystem or pathway that their identifiers have in BiGG, VMH, KEGG or MetaCyc, so a group may be only a fragment of its pathway.

1. formimidoyltransferase cyclodeaminase, EC 4.3.1.4
   2 H+ + 5-Formiminotetrahydrofolate <=> Ammonium + 5,10-Methenyltetrahydrofolate  (cytoplasm)

2. aminomethyltransferase
   H2O + 5,10-Methenyltetrahydrofolate => H+ + 5-Formyltetrahydrofolate  (cytoplasm)

3. formyltetrahydrofolate dehydrogenase, EC 1.5.1.6
   H2O + NADP + 10-Formyltetrahydrofolate => H+ + CO2 + NADPH + Tetrahydrofolate  (cytoplasm)

4. glycolaldehyde dehydrogenase, EC 1.2.1.21
   H2O + NAD+ + Glycolaldehyde => 2 H+ + NADH + Glycolate  (cytoplasm)